One subsystem of AGORA2 Streptococcus sobrinus TCI 13, a genome-scale metabolic model of Streptococcus sobrinus TCI 13, version 2.01: 3 reactions and 2 genes.

reaction | equation | compartment | EC | gene rule | PMID
Dimethylallyltranstransferase | Dimethylallyl diphosphate + Isopentenyl diphosphate => Geranyl diphosphate + Diphosphate | cytosol | 2.5.1.1 | IYW_RS0101260 and unknown genes | -
Geranyltranstransferase | Geranyl diphosphate + Isopentenyl diphosphate => Farnesyl diphosphate + Diphosphate | cytosol | 2.5.1.10 | unknown genes and IYW_RS0101260 and unknown gene | -
Farnesyltranstransferase (Trans, Trans, Cis-Geranylgeranyl Diphosphate-Generating) | Farnesyl diphosphate + Isopentenyl diphosphate => Diphosphate + trans,trans,cis-Geranylgeranyl diphosphate | cytosol | 2.5.1.- | IYW_RS0102950 | -

Genes: IYW_RS0101260, IYW_RS0102950

Subsystem: Cholesterol metabolism